487521.10 (emmamglass/ProbioticsAndWomensHealth): Nicotinate and nicotinamide metabolism
Organism: Mycobacterium intracellulare ATCC 13950
20 reactions and 26 genes.
The model file names no subsystems; reactions are grouped by the subsystem or pathway that their identifiers have in BiGG, VMH, KEGG or MetaCyc, so a group may be only a fragment of its pathway.
The model names genes by KEGG entries, such as ldn:H9L06_04415. These are probably homologs, not this organism's own genes.

- L-Aspartate + NADP <-> Iminoaspartate + NADPH + H+ in the cytosol. L-aspartate:NADP+ oxidoreductase (deaminating) (EC 1.4.1.21), encoded by ldn:H9L06_04415.
- NAD + L-Aspartate <-> NADH + H+ + Iminoaspartate in the cytosol. L-aspartate:NAD+ oxidoreductase (deaminating) (EC 1.4.1.21), encoded by ldn:H9L06_04415.
- Glycerone-phosphate + Iminoaspartate -> 2 H2O + Phosphate + H+ + Quinolinate in the cytosol. Quinolinate Synthase (EC 2.5.1.72), encoded by mit:OCO_30330.
- NAD + NADPH <-> NADH + NADP in the cytosol. Nad(P)(+) Transhydrogenase (B-Specific) (EC 1.6.1.1, 1.6.1.2, 1.6.1.3), encoded by mit:OCO_34340 or mit:OCO_49680 or mit:OCO_49670 or mchi:AN480_25785.
- ATP + NAD <-> NADP + ADP + H+ in the cytosol. Rxnbwi-19.X (EC 2.7.1.23), encoded by mia:OCU_29100 or afs:AFR_33235.
- H2O + NAD -> AMP + 2 H+ + Nicotinamide ribonucleotide in the cytosol. NAD diphosphatase (EC 3.6.1.22, 3.6.1.9), encoded by mpa:MAP_3299c or mit:OCO_40050.
- Nicotinamide ribonucleotide + ATP <-> NAD + PPi in the cytosol. Atp:Nicotinamide-Nucleotide Adenylyltransferase, Nucleus (EC 2.7.7.1, 2.7.7.18), encoded by gsn:YC6258_02135 or mia:OCU_18250 or ssan:NX02_26605 or mul:MUL_3692.
- H2O + Nicotinamide ribonucleotide <-> NH3 + Nicotinate ribonucleotide in the cytosol. Nicotinamide-D-ribonucleotide amidohydrolase (EC 3.5.1.42), encoded by mia:OCU_26190.
- ATP + Nicotinate ribonucleotide -> Deamido-NAD + PPi in the cytosol. Atp:Nicotinamide-Nucleotide Adenylyltransferase, Nucleus (EC 2.7.7.1, 2.7.7.18), encoded by gsn:YC6258_02135 or mia:OCU_18250 or ssan:NX02_26605 or mul:MUL_3692.
- H2O + ATP + L-Glutamine + Deamido-NAD -> NAD + PPi + AMP + L-Glutamate + 2 H+ in the cytosol. Nad(+) Synthase (Glutamine-Hydrolysing) (EC 6.3.5.1), encoded by mia:OCU_18170.
- H2O + Deamido-NAD <-> AMP + 2 H+ + Nicotinate ribonucleotide in the cytosol. Deamino-NAD+ nucleotidohydrolase (EC 3.6.1.22, 3.6.1.9), encoded by mpa:MAP_3299c or mit:OCO_40050.
- PPi + Nicotinate ribonucleotide <-> PRPP + Niacin in the cytosol. Nicotinate Phosphoribosyltransferase (EC 2.4.2.11), encoded by mia:OCU_16340 or aaxa:NCTC10138_01451.
- Nicotinamide + H2O <-> NH3 + Niacin in the cytosol. Nicotinamidase (EC 3.5.1.19, 3.5.1.4), encoded by mia:OCU_24600 or mmin:MMIN_37020 or sfu:Sfum_2603.
- Nicotinate D-ribonucleoside + Phosphate <-> H+ + Niacin + Ribose 1-phosphate in the cytosol. Nicotinate D-ribonucleoside:orthophosphate ribosyltransferase (EC 2.4.2.1), encoded by mia:OCU_41420.
- N-Ribosylnicotinamide + Phosphate <-> H+ + Nicotinamide + Ribose 1-phosphate in the cytosol. N-Ribosylnicotinamide:orthophosphate ribosyltransferase (EC 2.4.2.1), encoded by mia:OCU_41420.
- H2O + Nicotinate ribonucleotide -> Phosphate + Nicotinate D-ribonucleoside in the cytosol. Nicotinate D-ribonucleotide phosphohydrolase (EC 3.1.3.5), encoded by bana:BARAN1_0251.
- H2O + Nicotinamide ribonucleotide <-> Phosphate + N-Ribosylnicotinamide in the cytosol. Nicotinamide ribonucleotide phosphohydrolase (EC 3.1.3.5), encoded by bana:BARAN1_0251.
- H2O + N-Ribosylnicotinamide -> beta-D-Ribofuranose + H+ + Nicotinamide in the cytosol. N-ribosylnicotinamide ribohydrolase (EC 3.2.2.-, 3.2.2.1), encoded by mia:OCU_41990.
- N-Formyl maleamic acid + H2O <-> Maleamate + Formate + H+ in the cytosol. N-Formylmaleamic Acid Amidohydrolase (EC 3.5.1.106), encoded by llu:AKJ09_06885.
- O2 + L-Aspartate -> H2O2 + Iminoaspartate in the cytosol. L-Aspartate Oxidase (EC 1.4.3.16), encoded by mit:OCO_30320.

Genes: ldn:H9L06_04415, gsn:YC6258_02135, mia:OCU_18250, ssan:NX02_26605, mul:MUL_3692, mit:OCO_34340, mit:OCO_49680, mit:OCO_49670, mchi:AN480_25785, mia:OCU_29100, afs:AFR_33235, mia:OCU_18170, mit:OCO_30330, mia:OCU_26190, mpa:MAP_3299c, mit:OCO_40050, llu:AKJ09_06885, mia:OCU_24600, mmin:MMIN_37020, sfu:Sfum_2603, mit:OCO_30320, mia:OCU_16340, aaxa:NCTC10138_01451, mia:OCU_41420, bana:BARAN1_0251, mia:OCU_41990